One subsystem of Results_151012_ethanol_0.25_iMM904_NADcorrected_1127_FTHFLm (tlawrence3/Tasmanian-Devil), a genome-scale metabolic model of Saccharomyces cerevisiae S288C: 3 reactions and 3 genes.
The model file names no subsystems; reactions are grouped by the subsystem or pathway that their identifiers have in BiGG, VMH, KEGG or MetaCyc, so a group may be only a fragment of its pathway.

- AMP + GTP ⇌ ADP + GDP in the mitochondrion. Adentylate kinase  GTP (EC 2.7.4.10, 2.7.4.4), encoded by ADK2 [YER170W].
- AMP + H2O + H → IMP + Ammonium in the cytosol. Adenosine monophosphate deaminase (EC 3.5.4.17, 3.5.4.6), encoded by AMD1 [YML035C].
- ATP + H + Sulfate → Adenosine 5 phosphosulfate + Diphosphate in the cytosol. Sulfate adenylyltransferase (EC 2.7.7.4), encoded by MET3 [YJR010W].

Genes: ADK2, AMD1, MET3

Subsystem: Nucleotides